A KEGG organism pathway
Organism: Xanthomonas campestris pv. campestris 8004 (Prokaryotes > Bacteria > other Gammaproteobacteria > Xanthomonas)
Derived from the reference map by orthology, which does not show that the pathway is active here.

## Reactions
* 3-Hydroxy-3-(4-methylpent-3-en-1-yl)glutaryl-CoA => 7-Methyl-3-oxo-6-octenoyl-CoA. 3-Hydroxy-3-(4-methylpent-3-en-1-yl)glutaryl-CoA <=> 7-Methyl-3-oxo-6-octenoyl-CoA + Acetate (R08090, EC 4.1.3.4). Catalysed by hydroxymethylglutaryl-CoA lyase: XC_2357.
* 7-Methyl-3-oxo-6-octenoyl-CoA => 5-Methylhex-4-enoyl-CoA. 7-Methyl-3-oxo-6-octenoyl-CoA + CoA <=> 5-Methylhex-4-enoyl-CoA + Acetyl-CoA (R08091, EC 2.3.1.16). Catalysed by acetyl-CoA acyltransferase: XC_2206.
* (2E)-5-Methylhexa-2,4-dienoyl-CoA => 3-Hydroxy-5-methylhex-4-enoyl-CoA. (2E)-5-Methylhexa-2,4-dienoyl-CoA + H2O <=> 3-Hydroxy-5-methylhex-4-enoyl-CoA (R08093, EC 4.2.1.17). Catalysed by 3-hydroxyacyl-CoA dehydrogenase / enoyl-CoA hydratase / 3-hydroxybutyryl-CoA epimerase: XC_2975.
* 3-Hydroxy-5-methylhex-4-enoyl-CoA => 5-Methyl-3-oxo-4-hexenoyl-CoA. 3-Hydroxy-5-methylhex-4-enoyl-CoA + NAD+ <=> 5-Methyl-3-oxo-4-hexenoyl-CoA + NADH + H+ (R08094, EC 1.1.1.35). Catalysed by 3-hydroxyacyl-CoA dehydrogenase / enoyl-CoA hydratase / 3-hydroxybutyryl-CoA epimerase: XC_2975.
* 5-Methyl-3-oxo-4-hexenoyl-CoA => 3-Methylcrotonyl-CoA. 5-Methyl-3-oxo-4-hexenoyl-CoA + CoA <=> 3-Methylcrotonyl-CoA + Acetyl-CoA (R08095, EC 2.3.1.16). Catalysed by acetyl-CoA acyltransferase: XC_2206.
* cis-2-Methyl-5-isopropylhexa-2,5-dienoyl-CoA => 3-Hydroxy-2,6-dimethyl-5-methylene-heptanoyl-CoA. cis-2-Methyl-5-isopropylhexa-2,5-dienoyl-CoA + H2O <=> 3-Hydroxy-2,6-dimethyl-5-methylene-heptanoyl-CoA (R06411, EC 4.2.1.17). Catalysed by 3-hydroxyacyl-CoA dehydrogenase / enoyl-CoA hydratase / 3-hydroxybutyryl-CoA epimerase: XC_2975.
* trans-2-Methyl-5-isopropylhexa-2,5-dienoyl-CoA => 3-Hydroxy-2,6-dimethyl-5-methylene-heptanoyl-CoA. trans-2-Methyl-5-isopropylhexa-2,5-dienoyl-CoA + H2O <=> 3-Hydroxy-2,6-dimethyl-5-methylene-heptanoyl-CoA (R06412, EC 4.2.1.17). Catalysed by 3-hydroxyacyl-CoA dehydrogenase / enoyl-CoA hydratase / 3-hydroxybutyryl-CoA epimerase: XC_2975.
* Links (R)-(+)-Citronellal and Citronellate. (R)-(+)-Citronellal + NAD+ + H2O <=> Citronellate + NADH + H+ (R08087, EC 1.2.1.-). Catalysed by citronellol/citronellal dehydrogenase: XC_0879.
* Links (S)-(-)-Citronellal and Citronellate. (S)-(-)-Citronellal + NAD+ + H2O <=> Citronellate + NADH + H+ (R08096, EC 1.2.1.-). Catalysed by citronellol/citronellal dehydrogenase: XC_0879.
* Links beta-Citronellol and (R)-(+)-Citronellal. beta-Citronellol + NAD+ <=> (R)-(+)-Citronellal + NADH + H+ (R10125, EC 1.1.1.-). Catalysed by citronellol/citronellal dehydrogenase: XC_0879.
* Links (-)-Citronellol and (S)-(-)-Citronellal. (-)-Citronellol + NAD+ <=> (S)-(-)-Citronellal + NADH + H+ (R10126, EC 1.1.1.-). Catalysed by citronellol/citronellal dehydrogenase: XC_0879.

The pathway described above: Pinene, camphor and geraniol degradation - Xanthomonas campestris pv. campestris 8004
KEGG pathway xcb00907
Class: Metabolism > Metabolism of terpenoids and polyketides
